# Base excision repair - Leptolyngbya sp. IPPAS B-1204
KEGG pathway lepi03410
Organism: Leptolyngbya sp. IPPAS B-1204 (Prokaryotes > Bacteria > Cyanobacteriota > Leptolyngbya)
The steps and any description are KEGG's general ones. This genome's genes are matched to them by orthology.
Only part of this genome's gene assignments is listed here.
Class: Genetic Information Processing > Replication and repair

Base excision repair (BER) is the predominant DNA damage repair pathway for the processing of small base lesions, derived from oxidation and alkylation damages. BER is normally defined as DNA repair initiated by lesion-specific DNA glycosylases and completed by either of the two sub-pathways: short-patch BER where only one nucleotide is replaced and long-patch BER where 2-13 nucleotides are replaced. Each sub-pathway of BER relies on the formation of protein complexes that assemble at the site of the DNA lesion and facilitate repair in a coordinated fashion. This process of complex formation appears to provide an increase in specificity and efficiency to the BER pathway, thereby facilitating the maintenance of genome integrity by preventing the accumulation of highly toxic repair intermediates.

Genes:
  polA (EDM05_68100): DNA polymerase I [K02335; EC 2.7.7.7]
  mug (EDM05_036160): double-stranded uracil-DNA glycosylase [K03649; EC 3.2.2.28]
